Organism: Mus musculus
Category: Metabolite Pathway / Metabolic

Reactions among these elements
1. Dihydroxyacetone phosphate + NADH => Glycerol 3-phosphate + NAD; catalyst: Glycerol-3-phosphate dehydrogenase [NAD(+)], cytoplasmic (Gpd1)
2. Eicosanoyl-CoA + Glycerol 3-phosphate => Coenzyme A + LysoPA(20:0/0:0); catalyst: Glycerol-3-phosphate acyltransferase (Gpam)
3. LysoPA(20:0/0:0) + Isooctadecanoyl-CoA => Coenzyme A + PA(20:0/i-18:0); catalyst: 1-Acyl-sn-glycerol-3-phosphate acyltransferase (Agpat2)
4. PA(20:0/i-18:0) + Water => DG(20:0/i-18:0/0:0) + Phosphate; catalyst: Phosphatidate phosphatase (Lpin1)
5. DG(20:0/i-18:0/0:0) + Isoheptadecanoyl-CoA => TG(20:0/i-18:0/i-17:0) + Coenzyme A; catalyst: Diacylglycerol O-acyltransferase

Proteins
Glycerol-3-phosphate dehydrogenase [NAD(+)], cytoplasmic (Gpd1, P13707); Glycerol-3-phosphate dehydrogenase [NAD(+)], cytoplasmic (Gpd1, Q5DTS5); Glycerol-3-phosphate acyltransferase; 1-acyl-sn-glycerol-3-phosphate acyltransferase

Genes in the diagram
Gpam, Agpat1, Lpin1, Dgat1

Metabolites
Coenzyme A; DG(20:0/i-18:0/0:0); Dihydroxyacetone phosphate; Eicosanoyl-CoA; Glycerol 3-phosphate; Hydrogen Ion; Isoheptadecanoyl-CoA; Isooctadecanoyl-CoA; LysoPA(20:0/0:0); NAD; NADH; PA(20:0/i-18:0); Phosphate; TG(20:0/i-18:0/i-17:0); Water

Description
A triglyceride (TG, triacylglycerol, TAG, or triacylglyceride) is an ester derived from glycerol and three fatty acids. Triglycerides are the main constituents of body fat in humans and other animals, as well as vegetable fat. They are also present in the blood to enable the bidirectional transference of adipose fat and blood glucose from the liver, and are a major component of human skin oils. (Wikipedia) De novo biosynthesis of triglycerides is also known as the phosphatidic acid pathway, and it is mainly associated with the liver and adipose tissue. All membrane-localized enzymes are coloured dark green in the image. First, dihydroxyacetone phosphate (or glycerone phosphate) from glycolysis is used by the cytosolic enzyme glycerol-3-phosphate dehydrogenase [NAD(+)] to synthesize sn-glycerol 3-phosphate. Second, the mitochondrial outer membrane enzyme glycerol-3-phosphate acyltransferase esterifies an acyl-group to the sn-1 position of sn-glycerol 3-phosphate to form 1-acyl-sn-glycerol 3-phosphate (lysophosphatidic acid or LPA). The next three steps are localized to the endoplasmic reticulum membrane. The enzyme 1-acyl-sn-glycerol-3-phosphate acyltransferase converts LPA into phosphatidic acid (1,2-diacyl-sn-glycerol 3-phosphate) by esterifying an acyl-group to the sn-2 position of the glycerol backbone. Next, magnesium-dependent phosphatidate phosphatase catalyzes the conversion of phosphatidic acid into diacylglycerol. Last, the enzyme diacylglycerol O-acyltransferase synthesizes triacylglycerol from diacylglycerol and a fatty acyl-CoA.

References
PMID 3027100, PMID 3755721, PMID 3015943, PMID 1721057, PMID 16682971, PMID 16141072, PMID 9299423, PMID 14656967, PMID 15367102, PMID 11792863, PMID 11138012, PMID 9789033

Pathway: De Novo Triacylglycerol Biosynthesis TG(20:0/i-18:0/i-17:0) (SMP0140797)